Fischerella-sp-NIES-3754 (paromita98/RECONSTRUCTION-OF-GENOME-SCALE-METABOLIC-MODEL): UMP biosynthesis I
Organism: an organism or community that the file does not name
11 reactions and 5 genes.

- H2O + 2 ATP + L-Glutamine + H2CO3 => Phosphate + 2 H+ + 2 ADP + L-Glutamate + Carbamoylphosphate in the cytosol. hydrogen-carbonate:L-glutamine amido-ligase (ADP-forming, carbamate-phosphorylating) (EC 6.3.5.5, 2.7.2.9), encoded by NZ_AP017305_1_2350194_2349073 and NZ_AP017305_1_4456975_4453694. KEGG R00575; MetaNetX MNXR96485.
- Carbamoylphosphate + L-Aspartate <=> Phosphate + H+ + N-Carbamoyl-L-aspartate in the cytosol. Carbamoyl-phosphate:L-aspartate carbamoyltransferase (EC 2.1.3.2), no gene assigned. KEGG R01397; MetaNetX MNXR96080.
- H2O + S-Dihydroorotate <=> H+ + N-Carbamoyl-L-aspartate in the cytosol. (S)-Dihydroorotate amidohydrolase (EC 3.5.2.3), encoded by NZ_AP017305_1_2404448_2405755 or NZ_AP017305_1_3472860_3474119. KEGG R01993; MetaNetX MNXR97428.
- NH3 + 2 ATP + H2CO3 => Phosphate + 2 H+ + 2 ADP + Carbamoylphosphate in the cytosol. rxn07456 (EC 6.3.5.5, 2.7.2.9), encoded by NZ_AP017305_1_2350194_2349073 and NZ_AP017305_1_4456975_4453694. KEGG R07641; MetaNetX MNXR96486.
- S-Dihydroorotate + Ubiquinone-8 => Orotate + Ubiquinol-8 in the cytosol. (S)-dihydroorotate:quinone oxidoreductase (EC 1.3.5.2), encoded by NZ_AP017305_1_2427858_2428970.
- PRPP + Orotate => PPi + H+ + Orotidylic acid in the cytosol. Orotidine-5'-phosphate:diphosphate phospho-alpha-D-ribosyl-transferase (EC 2.4.2.10), no gene assigned. KEGG R01870; MetaNetX MNXR102231.
- H+ + Orotidylic acid => CO2 + UMP in the cytosol. orotidine-5'-phosphate carboxy-lyase (UMP-forming) (EC 4.1.1.23), no gene assigned. KEGG R00965; MetaNetX MNXR102190.
- PRPP + 5-FU => PPi + 5-Fluorouridine monophosphate in the cytosol. 5-fluorouridine monophosphate:diphosphate phospho-alpha-D-ribosyl-transferase (EC 2.4.2.10), no gene assigned. KEGG R08231; MetaNetX MNXR95071.
- S-Dihydroorotate + Menaquinone 7 => Orotate + mql7 in the cytosol. dihydroorotate dehydrogenase (EC 1.3.5.2), encoded by NZ_AP017305_1_2427858_2428970.
- S-Dihydroorotate + methylmenaquinone 7 => Orotate + methymenaquinol 7 in the cytosol. dihydroorotate dehydrogenase (EC 1.3.5.2), encoded by NZ_AP017305_1_2427858_2428970.
- S-Dihydroorotate + Chinone => Orotate + Quinol in the cytosol. (S)-dihydroorotate:quinone oxidoreductase (EC 1.3.5.2), encoded by NZ_AP017305_1_2427858_2428970.

Genes: NZ_AP017305_1_2350194_2349073, NZ_AP017305_1_4456975_4453694, NZ_AP017305_1_2404448_2405755, NZ_AP017305_1_3472860_3474119, NZ_AP017305_1_2427858_2428970